Carbon metabolism - Mesorhizobium ciceri biovar biserrulae
KEGG pathway mci01200
Organism: Mesorhizobium ciceri biovar biserrulae (Prokaryotes > Bacteria > Alphaproteobacteria > Mesorhizobium)
Genes are placed on KEGG's reference pathway by orthology. The organism may not use every step.
Class: Pathway map

Carbon metabolism is the most basic aspect of life. This map presents an overall view of central carbon metabolism, where the number of carbons is shown for each compound denoted by a circle, excluding a cofactor (CoA, CoM, THF, or THMPT) that is replaced by an asterisk. The map contains carbon utilization pathways of glycolysis (map00010), pentose phosphate pathway (map00030), and citrate cycle (map00020), and six known carbon fixation pathways (map00710 and map00720) as well as some pathways of methane metabolism (map00680). The six carbon fixation pathways are: (1) reductive pentose phosphate cycle (Calvin cycle) in plants and cyanobacteria that perform oxygenic photosynthesis, (2) reductive citrate cycle in photosynthetic green sulfur bacteria and some chemolithoautotrophs, (3) 3-hydroxypropionate bi-cycle in photosynthetic green nonsulfur bacteria, two variants of 4-hydroxybutyrate pathways in Crenarchaeota called (4) hydroxypropionate-hydroxybutyrate cycle and (5) dicarboxylate-hydroxybutyrate cycle, and (6) reductive acetyl-CoA pathway in methanogenic bacteria.

Reductive pentose phosphate cycle (Calvin cycle) (module M00165, complete in this genome)
(1) CO2 + D-Ribulose 1,5-bisphosphate => 3-Phospho-D-glycerate. D-Ribulose 1,5-bisphosphate + CO2 + H2O <=> 2 3-Phospho-D-glycerate (R00024, EC 4.1.1.39). Catalysed by ribulose-bisphosphate carboxylase large chain: Mesci_4283; ribulose-bisphosphate carboxylase small chain: Mesci_4284.
(2) 3-Phospho-D-glycerate <=> 3-Phospho-D-glyceroyl phosphate. ATP + 3-Phospho-D-glycerate <=> ADP + 3-Phospho-D-glyceroyl phosphate (R01512, EC 2.7.2.3). Catalysed by phosphoglycerate kinase: Mesci_1394.
(3) 3-Phospho-D-glyceroyl phosphate <=> D-Glyceraldehyde 3-phosphate. D-Glyceraldehyde 3-phosphate + Orthophosphate + NAD+ <=> 3-Phospho-D-glyceroyl phosphate + NADH + H+ (R01061, EC 1.2.1.12). Catalysed by glyceraldehyde 3-phosphate dehydrogenase (phosphorylating): Mesci_1396.
(4) D-Glyceraldehyde 3-phosphate <=> Glycerone phosphate (R01015, EC 5.3.1.1). Catalysed by triosephosphate isomerase (TIM): Mesci_3956.
(5) D-Glyceraldehyde 3-phosphate + Glycerone phosphate <=> D-Fructose 1,6-bisphosphate. D-Fructose 1,6-bisphosphate <=> Glycerone phosphate + D-Glyceraldehyde 3-phosphate (R01068, EC 4.1.2.13). Catalysed by fructose-bisphosphate aldolase, class I: Mesci_1393; fructose-bisphosphate aldolase, class II: Mesci_4282, Mesci_5178; fructose-bisphosphate aldolase, class I: Mesci_5202.
(6) D-Fructose 1,6-bisphosphate => D-Fructose 6-phosphate. D-Fructose 1,6-bisphosphate + H2O <=> D-Fructose 6-phosphate + Orthophosphate (R00762, EC 3.1.3.11). Catalysed by fructose-1,6-bisphosphatase I: Mesci_4279; fructose-1,6-bisphosphatase II / sedoheptulose-1,7-bisphosphatase: Mesci_4213.
(7) D-Fructose 6-phosphate + D-Glyceraldehyde 3-phosphate <=> D-Erythrose 4-phosphate + D-Xylulose 5-phosphate (R01067, EC 2.2.1.1). Catalysed by transketolase: Mesci_1397, Mesci_4281.
(8) D-Erythrose 4-phosphate + Glycerone phosphate => Sedoheptulose 1,7-bisphosphate. Sedoheptulose 1,7-bisphosphate <=> Glycerone phosphate + D-Erythrose 4-phosphate (R01829, EC 4.1.2.13). Catalysed by fructose-bisphosphate aldolase, class I: Mesci_1393; fructose-bisphosphate aldolase, class II: Mesci_4282, Mesci_5178; fructose-bisphosphate aldolase, class I: Mesci_5202.
(9) From the product of step 7: D-Erythrose 4-phosphate + D-Fructose 6-phosphate <=> Sedoheptulose 7-phosphate + D-Glyceraldehyde 3-phosphate. Sedoheptulose 7-phosphate + D-Glyceraldehyde 3-phosphate <=> D-Erythrose 4-phosphate + D-Fructose 6-phosphate (R08575, EC 2.2.1.2). Catalysed by transaldolase: Mesci_1172.
(10) From the product of step 8: Sedoheptulose 1,7-bisphosphate => Sedoheptulose 7-phosphate. Sedoheptulose 1,7-bisphosphate + H2O <=> Sedoheptulose 7-phosphate + Orthophosphate (R01845, EC 3.1.3.11, 3.1.3.37). Catalysed by fructose-1,6-bisphosphatase II / sedoheptulose-1,7-bisphosphatase: Mesci_4213.
(11) Sedoheptulose 7-phosphate + D-Glyceraldehyde 3-phosphate <=> D-Ribose 5-phosphate + D-Xylulose 5-phosphate (R01641, EC 2.2.1.1). Catalysed by transketolase: Mesci_1397, Mesci_4281.
(12) D-Ribose 5-phosphate <=> D-Ribulose 5-phosphate (R01056, EC 5.3.1.6). Catalysed by ribose 5-phosphate isomerase A: Mesci_3884.
(13) From the product of step 11: D-Xylulose 5-phosphate <=> D-Ribulose 5-phosphate. D-Ribulose 5-phosphate <=> D-Xylulose 5-phosphate (R01529, EC 5.1.3.1). Catalysed by ribulose-phosphate 3-epimerase: Mesci_0718, Mesci_4286, Mesci_5192.
(14) D-Ribulose 5-phosphate => D-Ribulose 1,5-bisphosphate. ATP + D-Ribulose 5-phosphate <=> ADP + D-Ribulose 1,5-bisphosphate (R01523, EC 2.7.1.19). Catalysed by phosphoribulokinase: Mesci_4280.

Pentose phosphate pathway (Pentose phosphate cycle) (module M00004, complete in this genome)
(1) beta-D-Glucose 6-phosphate => D-Glucono-1,5-lactone 6-phosphate. beta-D-Glucose 6-phosphate + NADP+ <=> D-Glucono-1,5-lactone 6-phosphate + NADPH + H+ (R02736, EC 1.1.1.363, 1.1.1.49). Catalysed by glucose-6-phosphate 1-dehydrogenase: Mesci_1060, Mesci_2405. Alternatively: beta-D-Glucose 6-phosphate + NAD+ <=> D-Glucono-1,5-lactone 6-phosphate + NADH + H+ (R10907, EC 1.1.1.363). Catalysed by glucose-6-phosphate 1-dehydrogenase: Mesci_1060, Mesci_2405.
(2) D-Glucono-1,5-lactone 6-phosphate => 6-Phospho-D-gluconate. D-Glucono-1,5-lactone 6-phosphate + H2O <=> 6-Phospho-D-gluconate (R02035, EC 3.1.1.31). Catalysed by 6-phosphogluconolactonase: Mesci_2404; 6-phosphogluconolactonase: Mesci_5264.
(3) 6-Phospho-D-gluconate => D-Ribulose 5-phosphate. 6-Phospho-D-gluconate + NADP+ <=> D-Ribulose 5-phosphate + CO2 + NADPH + H+ (R01528, EC 1.1.1.44). Catalysed by 6-phosphogluconate dehydrogenase: Mesci_1061, Mesci_1692. Alternatively: 6-Phospho-D-gluconate + NAD+ <=> D-Ribulose 5-phosphate + CO2 + NADH + H+ (R10221, EC 1.1.1.343). Catalysed by 6-phosphogluconate dehydrogenase: Mesci_1061, Mesci_1692.
(4) D-Ribulose 5-phosphate <=> D-Xylulose 5-phosphate. Reaction R01529 (Mesci_0718, Mesci_4286, Mesci_5192), as in step 13 of module M00165.
(5) From the product of step 3: D-Ribulose 5-phosphate <=> D-Ribose 5-phosphate. Reaction R01056 (Mesci_3884), as in step 12 of module M00165.
(6) D-Ribose 5-phosphate + D-Xylulose 5-phosphate <=> Sedoheptulose 7-phosphate + D-Glyceraldehyde 3-phosphate. Reaction R01641 (Mesci_1397, Mesci_4281), as in step 11 of module M00165.
(7) Sedoheptulose 7-phosphate + D-Glyceraldehyde 3-phosphate <=> D-Erythrose 4-phosphate + D-Fructose 6-phosphate. Reaction R08575 (Mesci_1172), as in step 9 of module M00165.
(8) D-Erythrose 4-phosphate + D-Xylulose 5-phosphate <=> D-Fructose 6-phosphate + D-Glyceraldehyde 3-phosphate. Reaction R01067 (Mesci_1397, Mesci_4281), as in step 7 of module M00165.
(9) D-Fructose 6-phosphate <=> alpha-D-Glucose 6-phosphate. alpha-D-Glucose 6-phosphate <=> D-Fructose 6-phosphate (R13199, EC 5.3.1.9). Catalysed by glucose-6-phosphate isomerase: Mesci_0125.
(10) alpha-D-Glucose 6-phosphate <=> beta-D-Glucose 6-phosphate (R02739, EC 5.3.1.9). Catalysed by glucose-6-phosphate isomerase: Mesci_0125.

Glycolysis (Embden-Meyerhof pathway), glucose => pyruvate (module M00001, complete in this genome)
(1) alpha-D-Glucose => alpha-D-Glucose 6-phosphate. ATP + alpha-D-Glucose <=> ADP + alpha-D-Glucose 6-phosphate (R01786, EC 2.7.1.2). Catalysed by glucokinase: Mesci_0754; glucokinase: Mesci_5191. Alternatively: Polyphosphate + alpha-D-Glucose <=> Polyphosphate + alpha-D-Glucose 6-phosphate (R02189, EC 2.7.1.63). Catalysed by polyphosphate glucokinase: Mesci_1059.
(2) alpha-D-Glucose 6-phosphate <=> D-Fructose 6-phosphate. Reaction R13199 (Mesci_0125), as in step 9 of module M00004.
(3) D-Fructose 6-phosphate => D-Fructose 1,6-bisphosphate. ATP + D-Fructose 6-phosphate <=> ADP + D-Fructose 1,6-bisphosphate (R00756, EC 2.7.1.11). Catalysed by ATP-dependent phosphofructokinase / diphosphate-dependent phosphofructokinase: Mesci_0410.
(4) D-Fructose 1,6-bisphosphate <=> Glycerone phosphate + D-Glyceraldehyde 3-phosphate. Reaction R01068 (Mesci_1393, Mesci_4282, Mesci_5178, Mesci_5202), as in step 5 of module M00165.
(5) Glycerone phosphate <=> D-Glyceraldehyde 3-phosphate. Reaction R01015 (Mesci_3956), as in step 4 of module M00165.
(6) D-Glyceraldehyde 3-phosphate <=> 3-Phospho-D-glyceroyl phosphate. Reaction R01061 (Mesci_1396), as in step 3 of module M00165.
(7) 3-Phospho-D-glyceroyl phosphate <=> 3-Phospho-D-glycerate. Reaction R01512 (Mesci_1394), as in step 2 of module M00165.
(8) 3-Phospho-D-glycerate <=> 2-Phospho-D-glycerate. 2-Phospho-D-glycerate <=> 3-Phospho-D-glycerate (R01518, EC 5.4.2.11). Catalysed by 2,3-bisphosphoglycerate-dependent phosphoglycerate mutase: Mesci_0751.
(9) 2-Phospho-D-glycerate <=> Phosphoenolpyruvate. 2-Phospho-D-glycerate <=> Phosphoenolpyruvate + H2O (R00658, EC 4.2.1.11). Catalysed by enolase 1/2/3: Mesci_3693.
(10) Phosphoenolpyruvate => Pyruvate. ATP + Pyruvate <=> ADP + Phosphoenolpyruvate (R00200, EC 2.7.1.40). Catalysed by pyruvate kinase: Mesci_1349.

Citrate cycle (TCA cycle, Krebs cycle) (module M00009, complete in this genome)
(1) Acetyl-CoA + Oxaloacetate <=> Citrate. Citrate + CoA <=> Acetyl-CoA + H2O + Oxaloacetate (R00351, EC 2.3.3.1). Catalysed by citrate synthase: Mesci_1331, Mesci_1332, Mesci_3969.
(2) Citrate => Isocitrate. Citrate <=> cis-Aconitate + H2O (R01325, EC 4.2.1.3). Catalysed by aconitate hydratase A / 2-methylisocitrate dehydratase: Mesci_0969. Then: Isocitrate <=> cis-Aconitate + H2O (R01900, EC 4.2.1.3). Catalysed by aconitate hydratase A / 2-methylisocitrate dehydratase: Mesci_0969. Alternatively: Citrate <=> Isocitrate (R01324, EC 4.2.1.3). Catalysed by aconitate hydratase A / 2-methylisocitrate dehydratase: Mesci_0969.
(3) Isocitrate => 2-Oxoglutarate. Isocitrate + NADP+ <=> Oxalosuccinate + NADPH + H+ (R01899, EC 1.1.1.42). Catalysed by isocitrate dehydrogenase: Mesci_4376. Then: Oxalosuccinate <=> 2-Oxoglutarate + CO2 (R00268, EC 1.1.1.42). Catalysed by isocitrate dehydrogenase: Mesci_4376. Alternatively: Isocitrate + NADP+ <=> 2-Oxoglutarate + CO2 + NADPH + H+ (R00267, EC 1.1.1.42). Catalysed by isocitrate dehydrogenase: Mesci_4376.
(4) 2-Oxoglutarate + Enzyme N6-(lipoyl)lysine => [Dihydrolipoyllysine-residue succinyltransferase] S-succinyldihydrolipoyllysine. 2-Oxoglutarate + Thiamin diphosphate <=> 3-Carboxy-1-hydroxypropyl-ThPP + CO2 (R00621, EC 1.2.4.2). Catalysed by 2-oxoglutarate dehydrogenase E1 component: Mesci_0991. Then: 3-Carboxy-1-hydroxypropyl-ThPP + Enzyme N6-(lipoyl)lysine <=> [Dihydrolipoyllysine-residue succinyltransferase] S-succinyldihydrolipoyllysine + Thiamin diphosphate (R03316, EC 1.2.4.2). Catalysed by 2-oxoglutarate dehydrogenase E1 component: Mesci_0991. Alternatively: 2-Oxoglutarate + Enzyme N6-(lipoyl)lysine <=> [Dihydrolipoyllysine-residue succinyltransferase] S-succinyldihydrolipoyllysine + CO2 (R01700, EC 1.2.4.2). Catalysed by 2-oxoglutarate dehydrogenase E1 component: Mesci_0991.
(5) [Dihydrolipoyllysine-residue succinyltransferase] S-succinyldihydrolipoyllysine => Succinyl-CoA + Enzyme N6-(dihydrolipoyl)lysine. Succinyl-CoA + Enzyme N6-(dihydrolipoyl)lysine <=> CoA + [Dihydrolipoyllysine-residue succinyltransferase] S-succinyldihydrolipoyllysine (R02570, EC 2.3.1.61). Catalysed by 2-oxoglutarate dehydrogenase E2 component (dihydrolipoamide succinyltransferase): Mesci_0992.
(6) Enzyme N6-(dihydrolipoyl)lysine => Enzyme N6-(lipoyl)lysine. Enzyme N6-(dihydrolipoyl)lysine + NAD+ <=> Enzyme N6-(lipoyl)lysine + NADH + H+ (R07618, EC 1.8.1.4). Catalysed by dihydrolipoyl dehydrogenase: Mesci_0884, Mesci_0995, Mesci_3699.
(7) Succinyl-CoA <=> Succinate. ATP + Succinate + CoA <=> ADP + Orthophosphate + Succinyl-CoA (R00405, EC 6.2.1.5). Catalysed by succinyl-CoA synthetase alpha subunit: Mesci_0990; succinyl-CoA synthetase beta subunit: Mesci_0988.
(8) Succinate <=> Fumarate. Quinone + Succinate <=> Hydroquinone + Fumarate (R02164, EC 1.3.5.1). Catalysed by succinate dehydrogenase flavoprotein subunit: Mesci_1017; succinate dehydrogenase iron-sulfur subunit: Mesci_1018; succinate dehydrogenase cytochrome b subunit: Mesci_1015; succinate dehydrogenase membrane anchor subunit: Mesci_1016, Mesci_6094.
(9) Fumarate <=> (S)-Malate. (S)-Malate <=> Fumarate + H2O (R01082, EC 4.2.1.2). Catalysed by fumarate hydratase, class I: Mesci_5684; fumarate hydratase, class II: Mesci_4646.
(10) (S)-Malate <=> Oxaloacetate. (S)-Malate + NAD+ <=> Oxaloacetate + NADH + H+ (R00342, EC 1.1.1.37). Catalysed by malate dehydrogenase: Mesci_0987.

Glyoxylate cycle (module M00012, complete in this genome)
(1) Acetyl-CoA + Oxaloacetate <=> Citrate. Reaction R00351 (Mesci_1331, Mesci_1332, Mesci_3969), as in step 1 of module M00009.
(2) Citrate => cis-Aconitate. Reaction R01325 (Mesci_0969), as in step 2 of module M00009.
(3) cis-Aconitate => Isocitrate. Reaction R01900 (Mesci_0969), as in step 2 of module M00009.
(4) Isocitrate => Glyoxylate. Isocitrate <=> Succinate + Glyoxylate (R00479, EC 4.1.3.1). Catalysed by isocitrate/methylisocitrate lyase: Mesci_2416.
(5) Acetyl-CoA + Glyoxylate <=> (S)-Malate. (S)-Malate + CoA <=> Acetyl-CoA + H2O + Glyoxylate (R00472, EC 2.3.3.9). Catalysed by malate synthase: Mesci_0739.
(6) (S)-Malate <=> Oxaloacetate. Reaction R00342 (Mesci_0987), as in step 10 of module M00009.

Entner-Doudoroff pathway, glucose-6P => glyceraldehyde-3P + pyruvate (module M00008, complete in this genome)
(1) beta-D-Glucose 6-phosphate => D-Glucono-1,5-lactone 6-phosphate. Reaction R02736 (Mesci_1060, Mesci_2405), as in step 1 of module M00004.
(2) D-Glucono-1,5-lactone 6-phosphate => 6-Phospho-D-gluconate. Reaction R02035 (Mesci_2404, Mesci_5264), as in step 2 of module M00004.
(3) 6-Phospho-D-gluconate => 2-Dehydro-3-deoxy-6-phospho-D-gluconate. 6-Phospho-D-gluconate <=> 2-Dehydro-3-deoxy-6-phospho-D-gluconate + H2O (R02036, EC 4.2.1.12). Catalysed by phosphogluconate dehydratase: Mesci_2403.
(4) 2-Dehydro-3-deoxy-6-phospho-D-gluconate <=> D-Glyceraldehyde 3-phosphate + Pyruvate (R05605, EC 4.1.2.14). Catalysed by 2-dehydro-3-deoxyphosphogluconate aldolase / (4S)-4-hydroxy-2-oxoglutarate aldolase: Mesci_1899.

Glycine cleavage system (module M00621, complete in this genome)
(1) Glycine + Lipoylprotein <=> [Protein]-S8-aminomethyldihydrolipoyllysine + CO2 (R03425, EC 1.4.4.2). Catalysed by glycine cleavage system P protein (glycine dehydrogenase): Mesci_4180.
(2) [Protein]-S8-aminomethyldihydrolipoyllysine + Tetrahydrofolate <=> Dihydrolipoylprotein + 5,10-Methylenetetrahydrofolate + Ammonia (R04125, EC 2.1.2.10). Catalysed by glycine cleavage system T protein (aminomethyltransferase): Mesci_0695, Mesci_4178.
(3) Dihydrolipoylprotein => Lipoylprotein. Dihydrolipoylprotein + NAD+ <=> Lipoylprotein + NADH + H+ (R03815, EC 1.8.1.4). Catalysed by dihydrolipoyl dehydrogenase: Mesci_0884, Mesci_0995, Mesci_3699.
(4) From the substrate of step 2: Glycine + Tetrahydrofolate => Ammonia + 5,10-Methylenetetrahydrofolate. Glycine + Tetrahydrofolate + NAD+ <=> 5,10-Methylenetetrahydrofolate + Ammonia + CO2 + NADH + H+ (R01221, EC 1.4.1.27). Catalysed by glycine cleavage system P protein (glycine dehydrogenase): Mesci_4180; dihydrolipoyl dehydrogenase: Mesci_0884, Mesci_0995, Mesci_3699; glycine cleavage system T protein (aminomethyltransferase): Mesci_0695, Mesci_4178; glycine cleavage system H protein: Mesci_4179.

Serine biosynthesis, glycerate-3P => serine (module M00020, complete in this genome)
(1) 3-Phospho-D-glycerate => 3-Phosphonooxypyruvate. 3-Phospho-D-glycerate + NAD+ <=> 3-Phosphonooxypyruvate + NADH + H+ (R01513, EC 1.1.1.95). Catalysed by D-3-phosphoglycerate dehydrogenase / 2-oxoglutarate reductase: Mesci_1304, Mesci_1660, Mesci_5287.
(2) 3-Phosphonooxypyruvate => O-Phospho-L-serine. O-Phospho-L-serine + 2-Oxoglutarate <=> 3-Phosphonooxypyruvate + L-Glutamate (R04173, EC 2.6.1.52). Catalysed by phosphoserine aminotransferase: Mesci_1303.
(3) O-Phospho-L-serine => L-Serine. O-Phospho-L-serine + H2O <=> L-Serine + Orthophosphate (R00582, EC 3.1.3.3). Catalysed by phosphoserine phosphatase: Mesci_3229.

Propanoyl-CoA metabolism, propanoyl-CoA => succinyl-CoA (module M00741, complete in this genome)
(1) Propanoyl-CoA => (S)-Methylmalonyl-CoA. ATP + Propanoyl-CoA + HCO3- <=> ADP + Orthophosphate + (S)-Methylmalonyl-CoA (R01859, EC 6.4.1.3). Catalysed by propionyl-CoA carboxylase alpha subunit: Mesci_4168; propionyl-CoA carboxylase beta subunit: Mesci_3668.
(2) (S)-Methylmalonyl-CoA => (R)-Methylmalonyl-CoA. (R)-Methylmalonyl-CoA <=> (S)-Methylmalonyl-CoA (R02765, EC 5.1.99.1). Catalysed by methylmalonyl-CoA/ethylmalonyl-CoA epimerase: Mesci_3301.
(3) (R)-Methylmalonyl-CoA <=> Succinyl-CoA (R00833, EC 5.4.99.2). Catalysed by methylmalonyl-CoA mutase: Mesci_4913, Mesci_4914.

Cysteine biosynthesis, serine => cysteine (module M00021, complete in this genome)
(1) L-Serine => O-Acetyl-L-serine. L-Serine + Acetyl-CoA <=> O-Acetyl-L-serine + CoA (R00586, EC 2.3.1.30). Catalysed by serine O-acetyltransferase: Mesci_3533.
(2) O-Acetyl-L-serine + Hydrogen sulfide => L-Cysteine. O-Acetyl-L-serine + Hydrogen sulfide <=> L-Cysteine + Acetate (R00897, EC 2.5.1.47). Catalysed by cysteine synthase: Mesci_0745, Mesci_0773, Mesci_3672.

CAM (Crassulacean acid metabolism), light (module M00169, complete in this genome)
(1) (S)-Malate <=> Pyruvate + CO2. (S)-Malate + NADP+ <=> Pyruvate + CO2 + NADPH + H+ (R00216, EC 1.1.1.40). Catalysed by malate dehydrogenase (oxaloacetate-decarboxylating)(NADP+): Mesci_0182, Mesci_4113.
(2) Pyruvate => Phosphoenolpyruvate. ATP + Pyruvate + Orthophosphate <=> AMP + Phosphoenolpyruvate + Diphosphate (R00206, EC 2.7.9.1). Catalysed by pyruvate, orthophosphate dikinase: Mesci_4990.

Photorespiration (module M00532, partly present)
(1) D-Ribulose 1,5-bisphosphate => 2-Phosphoglycolate + 3-Phospho-D-glycerate. D-Ribulose 1,5-bisphosphate + Oxygen <=> 3-Phospho-D-glycerate + 2-Phosphoglycolate (R03140, EC 4.1.1.39). Catalysed by ribulose-bisphosphate carboxylase large chain: Mesci_4283; ribulose-bisphosphate carboxylase small chain: Mesci_4284.
(2) 2-Phosphoglycolate => Glycolate. Reaction R01334. No gene is listed for this step.
(3) Glycolate + Oxygen => Glyoxylate + Hydrogen peroxide. Reaction R00475. No gene is listed for this step.
(4) Hydrogen peroxide => Oxygen. 2 Hydrogen peroxide <=> Oxygen + 2 H2O (R00009, EC 1.11.1.6). Catalysed by catalase: Mesci_5465.
(5) From the product of step 3: Glyoxylate + L-Glutamate => 2-Oxoglutarate + Glycine. Glycine + 2-Oxoglutarate <=> Glyoxylate + L-Glutamate (R00372, EC 2.6.1.44). Catalysed by alanine-glyoxylate transaminase / serine-glyoxylate transaminase / serine-pyruvate transaminase: Mesci_2041.
* Alternative to step 5: Glyoxylate => Glycine. L-Alanine + Glyoxylate <=> Pyruvate + Glycine (R00369, EC 2.6.1.44). Catalysed by alanine-glyoxylate transaminase / serine-glyoxylate transaminase / serine-pyruvate transaminase: Mesci_2041.
(6) Glycine => L-Serine. 5,10-Methylenetetrahydrofolate + Glycine + H2O <=> Tetrahydrofolate + L-Serine (R00945, EC 2.1.2.1). Catalysed by glycine hydroxymethyltransferase: Mesci_2043, Mesci_4481, Mesci_5634.
(7) L-Serine + Glyoxylate <=> Hydroxypyruvate + Glycine (R00588, EC 2.6.1.45). Catalysed by alanine-glyoxylate transaminase / serine-glyoxylate transaminase / serine-pyruvate transaminase: Mesci_2041.
(8) Hydroxypyruvate => D-Glycerate. Reaction R01388 or R01392. No gene is listed for this step.
(9) D-Glycerate => 3-Phospho-D-glycerate. Reaction R01514. No gene is listed for this step.
(10) From the product of step 7: Glycine => Ammonia. Reaction R01221 (Mesci_4180, Mesci_0884, Mesci_0995, Mesci_3699, Mesci_0695, Mesci_4178, Mesci_4179), as in step 4 of module M00621.

Further reactions
* Acetyl-CoA => Malonyl-CoA. ATP + Acetyl-CoA + HCO3- <=> ADP + Orthophosphate + Malonyl-CoA (R00742, EC 6.4.1.2). Catalysed by acetyl-CoA carboxylase, biotin carboxylase subunit: Mesci_3557, Mesci_5404, Mesci_6225; acetyl-CoA carboxylase carboxyl transferase subunit alpha: Mesci_1504; acetyl-CoA carboxylase carboxyl transferase subunit beta: Mesci_0452; acetyl-CoA carboxylase biotin carboxyl carrier protein: Mesci_3558, Mesci_5403, Mesci_6224, Mesci_6226.
* 3-Hydroxypropionyl-CoA => Propenoyl-CoA. 3-Hydroxypropionyl-CoA <=> Propenoyl-CoA + H2O (R03045, EC 4.2.1.17). Catalysed by 3-hydroxyacyl-CoA dehydrogenase / enoyl-CoA hydratase / 3-hydroxybutyryl-CoA epimerase: Mesci_6001.
* 3-Methylfumaryl-CoA => (3S)-Citramalyl-CoA. 3-Methylfumaryl-CoA + H2O <=> (3S)-Citramalyl-CoA (R09282, EC 4.2.1.153). Catalysed by 3-methylfumaryl-CoA hydratase: Mesci_6211.
* Crotonoyl-CoA <=> (S)-3-Hydroxybutanoyl-CoA. (S)-3-Hydroxybutanoyl-CoA <=> Crotonoyl-CoA + H2O (R03026, EC 4.2.1.150, 4.2.1.17). Catalysed by short-chain-enoyl-CoA hydratase: Mesci_1860, Mesci_4665; 3-hydroxyacyl-CoA dehydrogenase / enoyl-CoA hydratase / 3-hydroxybutyryl-CoA epimerase: Mesci_6001.
* (S)-3-Hydroxybutanoyl-CoA <=> Acetoacetyl-CoA. (S)-3-Hydroxybutanoyl-CoA + NAD+ <=> Acetoacetyl-CoA + NADH + H+ (R01975, EC 1.1.1.35). Catalysed by 3-hydroxyacyl-CoA dehydrogenase / enoyl-CoA hydratase / 3-hydroxybutyryl-CoA epimerase: Mesci_6001; 3-hydroxyacyl-CoA dehydrogenase: Mesci_1071.
* Acetoacetyl-CoA <=> Acetyl-CoA. 2 Acetyl-CoA <=> CoA + Acetoacetyl-CoA (R00238, EC 2.3.1.9). Catalysed by acetyl-CoA C-acetyltransferase: Mesci_1329, Mesci_4919, Mesci_6002.
* Acetoacetyl-CoA <=> (R)-3-Hydroxybutanoyl-CoA. (R)-3-Hydroxybutanoyl-CoA + NADP+ <=> Acetoacetyl-CoA + NADPH + H+ (R01977, EC 1.1.1.36). Catalysed by acetoacetyl-CoA reductase: Mesci_1328.
* (2S)-Ethylmalonyl-CoA <=> (2R)-Ethylmalonyl-CoA (R09979, EC 5.1.99.1). Catalysed by methylmalonyl-CoA/ethylmalonyl-CoA epimerase: Mesci_3301.
* Pyruvate => Oxaloacetate. ATP + Pyruvate + HCO3- <=> ADP + Orthophosphate + Oxaloacetate (R00344, EC 6.4.1.1). Catalysed by pyruvate carboxylase: Mesci_1240.
* D-Glycerate => 2-Phospho-D-glycerate. D-Glycerate + ATP <=> 2-Phospho-D-glycerate + ADP (R08572, EC 2.7.1.165). Catalysed by glycerate 2-kinase: Mesci_0361.
* CO2 <=> Formylmethanofuran. Formylmethanofuran + 2 Oxidized ferredoxin + H2O <=> Methanofuran + 2 Reduced ferredoxin + CO2 + 2 H+ (R03015, EC 1.2.7.12). Catalysed by formylmethanofuran dehydrogenase subunit A: Mesci_4254; formylmethanofuran dehydrogenase subunit B: Mesci_4255; formylmethanofuran dehydrogenase subunit C: Mesci_4252.
* Formylmethanofuran => 5-Formyl-5,6,7,8-tetrahydromethanopterin. Formylmethanofuran + 5,6,7,8-Tetrahydromethanopterin <=> Methanofuran + 5-Formyl-5,6,7,8-tetrahydromethanopterin (R03390, EC 2.3.1.101). Catalysed by formylmethanofuran--tetrahydromethanopterin N-formyltransferase: Mesci_4253.
* 5-Formyl-5,6,7,8-tetrahydromethanopterin <=> 5,10-Methenyltetrahydromethanopterin. 5,10-Methenyltetrahydromethanopterin + H2O <=> 5-Formyl-5,6,7,8-tetrahydromethanopterin + H+ (R03464, EC 3.5.4.27). Catalysed by methenyltetrahydromethanopterin cyclohydrolase: Mesci_4260.
* Acetate <=> Acetyl phosphate. ATP + Acetate <=> ADP + Acetyl phosphate (R00315, EC 2.7.2.1). Catalysed by acetate kinase: Mesci_3747.
* Acetate => Acetyl-CoA. ATP + Acetate + CoA <=> AMP + Diphosphate + Acetyl-CoA (R00235, EC 6.2.1.1). Catalysed by acetyl-CoA synthetase: Mesci_1162.
* Formate + Tetrahydrofolate => 10-Formyltetrahydrofolate. Tetrahydrofolate + Formate + ATP <=> ADP + Orthophosphate + 10-Formyltetrahydrofolate (R00943, EC 6.3.4.3). Catalysed by formate--tetrahydrofolate ligase: Mesci_2109.
* 10-Formyltetrahydrofolate => 5,10-Methenyltetrahydrofolate. 5,10-Methenyltetrahydrofolate + H2O <=> 10-Formyltetrahydrofolate + H+ (R01655, EC 3.5.4.9). Catalysed by methylenetetrahydrofolate dehydrogenase (NADP+) / methenyltetrahydrofolate cyclohydrolase: Mesci_2400, Mesci_2527.
* 5,10-Methenyltetrahydrofolate => 5,10-Methylenetetrahydrofolate. 5,10-Methylenetetrahydrofolate + NADP+ <=> 5,10-Methenyltetrahydrofolate + NADPH (R01220, EC 1.5.1.5). Catalysed by methylenetetrahydrofolate dehydrogenase (NADP+) / methenyltetrahydrofolate cyclohydrolase: Mesci_2400, Mesci_2527.
* 5,10-Methylenetetrahydrofolate => 5-Methyltetrahydrofolate. 5-Methyltetrahydrofolate + NAD+ <=> 5,10-Methylenetetrahydrofolate + NADH + H+ (R07168, EC 1.5.1.54). Catalysed by methylenetetrahydrofolate reductase (NADH): Mesci_2039, Mesci_3127, Mesci_3364.
* 3-Oxopropanoate => Acetyl-CoA. 3-Oxopropanoate + CoA + NAD+ <=> Acetyl-CoA + CO2 + NADH + H+ (R00705, EC 1.2.1.18, 1.2.1.27). Catalysed by malonate-semialdehyde dehydrogenase (acetylating) / methylmalonate-semialdehyde dehydrogenase: Mesci_1228.
* 3-Oxopropanoate => Acetyl-CoA. 3-Oxopropanoate + CoA + NADP+ <=> Acetyl-CoA + CO2 + NADPH + H+ (R00706, EC 1.2.1.18). Catalysed by malonate-semialdehyde dehydrogenase (acetylating) / methylmalonate-semialdehyde dehydrogenase: Mesci_1228.
* Trimethylamine => 2-(Methylthio)ethanesulfonate. Trimethylamine + Coenzyme M <=> 2-(Methylthio)ethanesulfonate + Dimethylamine (R09124, EC 2.1.1.250). Catalysed by trimethylamine---corrinoid protein Co-methyltransferase: Mesci_0127, Mesci_3079, Mesci_3180, Mesci_3372, Mesci_3393, Mesci_4564.
* 2-Dehydro-3-deoxy-D-gluconate => 2-Dehydro-3-deoxy-6-phospho-D-gluconate. ATP + 2-Dehydro-3-deoxy-D-gluconate <=> ADP + 2-Dehydro-3-deoxy-6-phospho-D-gluconate (R01541, EC 2.7.1.45). Catalysed by 2-dehydro-3-deoxygluconokinase: Mesci_3427.
* D-arabino-Hex-3-ulose 6-phosphate <=> D-Fructose 6-phosphate (R05339, EC 5.3.1.27). Catalysed by 6-phospho-3-hexuloisomerase: Mesci_4415.
* Oxaloacetate => Phosphoenolpyruvate. ATP + Oxaloacetate <=> ADP + Phosphoenolpyruvate + CO2 (R00341, EC 4.1.1.49). Catalysed by phosphoenolpyruvate carboxykinase (ATP): Mesci_0470.
* D-Ribose 5-phosphate <=> 5-Phospho-alpha-D-ribose 1-diphosphate. ATP + D-Ribose 5-phosphate <=> AMP + 5-Phospho-alpha-D-ribose 1-diphosphate (R01049, EC 2.7.6.1). Catalysed by ribose-phosphate pyrophosphokinase: Mesci_2163.
* L-threo-3-Methylaspartate => Mesaconate. L-threo-3-Methylaspartate <=> Mesaconate + Ammonia (R03696, EC 4.3.1.2). Catalysed by methylaspartate ammonia-lyase: Mesci_5690.
* (Z)-But-2-ene-1,2,3-tricarboxylate <=> (2S,3R)-3-Hydroxybutane-1,2,3-tricarboxylate. (2S,3R)-3-Hydroxybutane-1,2,3-tricarboxylate <=> (Z)-But-2-ene-1,2,3-tricarboxylate + H2O (R04425, EC 4.2.1.99). Catalysed by aconitate hydratase A / 2-methylisocitrate dehydratase: Mesci_0969.
* Pyruvate => Acetyl-CoA. Pyruvate + CoA + NAD+ <=> Acetyl-CoA + CO2 + NADH + H+ (R00209, EC 1.2.1.104). Catalysed by pyruvate dehydrogenase E1 component subunit alpha: Mesci_3695; pyruvate dehydrogenase E1 component subunit beta: Mesci_3696; dihydrolipoyl dehydrogenase: Mesci_0884, Mesci_0995, Mesci_3699; pyruvate dehydrogenase E2 component (dihydrolipoyllysine-residue acetyltransferase): Mesci_1465, Mesci_3697.
* (S)-3-Hydroxybutanoyl-CoA <=> Acetoacetyl-CoA. (S)-3-Hydroxybutanoyl-CoA + NADP+ <=> Acetoacetyl-CoA + NADPH + H+ (R01976, EC 1.1.1.157). Catalysed by 3-hydroxybutyryl-CoA dehydrogenase: Mesci_1574.
* 2-Oxoglutarate => Succinyl-CoA. 2-Oxoglutarate + CoA + NAD+ <=> Succinyl-CoA + CO2 + NADH + H+ (R08549, EC 1.2.1.105). Catalysed by 2-oxoglutarate dehydrogenase E1 component: Mesci_0991; dihydrolipoyl dehydrogenase: Mesci_0884, Mesci_0995, Mesci_3699; 2-oxoglutarate dehydrogenase E2 component (dihydrolipoamide succinyltransferase): Mesci_0992.
* alpha-D-Glucose 6-phosphate <=> beta-D-Fructose 6-phosphate (R02740, EC 5.3.1.9). Catalysed by glucose-6-phosphate isomerase: Mesci_0125.
* L-Serine => Ammonia + Pyruvate. L-Serine <=> Pyruvate + Ammonia (R00220, EC 4.3.1.17, 4.3.1.19). Catalysed by L-serine dehydratase: Mesci_4002; threonine dehydratase: Mesci_0790, Mesci_1558, Mesci_2505, Mesci_2617, Mesci_3525, Mesci_4922.
* Formylmethanofuran => Formate. Formylmethanofuran + H2O <=> Formate + Methanofuran (R08060, EC 1.2.7.12). Catalysed by formylmethanofuran dehydrogenase subunit A: Mesci_4254; formylmethanofuran dehydrogenase subunit B: Mesci_4255; formylmethanofuran dehydrogenase subunit C: Mesci_4252.
* Formate => CO2. Formate + NAD+ <=> H+ + CO2 + NADH (R00519, EC 1.17.1.9). Catalysed by formate dehydrogenase major subunit: Mesci_0141; formate dehydrogenase iron-sulfur subunit: Mesci_0140; formate dehydrogenase subunit delta: Mesci_0143; formate dehydrogenase subunit gamma: Mesci_0139.
* 5,10-Methylenetetrahydromethanopterin => 5,10-Methenyltetrahydromethanopterin. 5,10-Methylenetetrahydromethanopterin + NADP+ <=> 5,10-Methenyltetrahydromethanopterin + NADPH (R08059, EC 1.5.1.-). Catalysed by methylene-tetrahydromethanopterin dehydrogenase: Mesci_4258.
* Dimethylamine => Methylamine. Dimethylamine + H2O + Electron-transferring flavoprotein <=> Methylamine + Formaldehyde + Reduced electron-transferring flavoprotein (R01588, EC 1.5.8.1). Catalysed by dimethylamine/trimethylamine dehydrogenase: Mesci_2636.
* Trimethylamine => Dimethylamine. Trimethylamine + H2O + Electron-transferring flavoprotein <=> Dimethylamine + Formaldehyde + Reduced electron-transferring flavoprotein (R02511, EC 1.5.8.2). Catalysed by dimethylamine/trimethylamine dehydrogenase: Mesci_2636.
* D-Gluconic acid => 6-Phospho-D-gluconate. ATP + D-Gluconic acid <=> ADP + 6-Phospho-D-gluconate (R01737, EC 2.7.1.12). Catalysed by gluconokinase: Mesci_3058.
* Formaldehyde => Formate. S-Formylglutathione + H2O <=> Formate + Glutathione (R00527, EC 3.1.2.12). Catalysed by S-formylglutathione hydrolase: Mesci_2061, Mesci_4251.
* Formaldehyde => Formate. S-(Hydroxymethyl)glutathione + NAD+ <=> S-Formylglutathione + NADH + H+ (R06983, EC 1.1.1.284). Catalysed by S-(hydroxymethyl)glutathione dehydrogenase / alcohol dehydrogenase: Mesci_2060, Mesci_4169.
* Formaldehyde => 5,10-Methylenetetrahydromethanopterin. 5,6,7,8-Tetrahydromethanopterin + Formaldehyde <=> 5,10-Methylenetetrahydromethanopterin + H2O (R08058, EC 4.2.1.147). Catalysed by 5,6,7,8-tetrahydromethanopterin hydro-lyase: Mesci_4263.
* Links beta-D-Glucose and D-Glucono-1,5-lactone. beta-D-Glucose + NAD+ <=> D-Glucono-1,5-lactone + NADH + H+ (R01520, EC 1.1.1.47). Catalysed by glucose 1-dehydrogenase: Mesci_6219, Mesci_6233.
* D-Glucono-1,5-lactone => D-Gluconic acid. D-Glucono-1,5-lactone + H2O <=> D-Gluconic acid (R01519, EC 3.1.1.17). Catalysed by gluconolactonase: Mesci_0975, Mesci_1066.
* Links beta-D-Glucose and D-Glucono-1,5-lactone. beta-D-Glucose + NADP+ <=> D-Glucono-1,5-lactone + NADPH + H+ (R01521, EC 1.1.1.47). Catalysed by glucose 1-dehydrogenase: Mesci_6219, Mesci_6233.

Modules complete in this genome
* Serine biosynthesis, glycerate-3P => serine (M00020)
* Cysteine biosynthesis, serine => cysteine (M00021)
* Citrate cycle, first carbon oxidation, oxaloacetate => 2-oxoglutarate (M00010)
* Citrate cycle, second carbon oxidation, 2-oxoglutarate => oxaloacetate (M00011)
* Glyoxylate cycle (M00012)
* Glycolysis, core module involving three-carbon compounds (M00002)
* Pentose phosphate pathway (Pentose phosphate cycle) (M00004)
* PRPP biosynthesis, ribose-5P => PRPP (M00005)
* Pentose phosphate pathway, oxidative phase, glucose-6P => ribulose-5P (M00006)
* Glycolysis (Embden-Meyerhof pathway), glucose => pyruvate (M00001)
* Pentose phosphate pathway, non-oxidative phase, fructose-6P => ribose-5P (M00007)
* Entner-Doudoroff pathway, glucose-6P => glyceraldehyde-3P + pyruvate (M00008)
* Citrate cycle (TCA cycle, Krebs cycle) (M00009)
* Propanoyl-CoA metabolism, propanoyl-CoA => succinyl-CoA (M00741)
* Glycine cleavage system (M00621)
* Pyruvate oxidation, pyruvate => acetyl-CoA (M00307)
* Reductive pentose phosphate cycle (Calvin cycle) (M00165)
* CAM (Crassulacean acid metabolism), light (M00169)
